Sphingoglycolipid metabolism in an organism or community that the file does not name (part 2 of 2)
Subsystem of tarmodel3 (hongzhonglu/AlphaGEM), a genome-scale metabolic model of an organism or community that the file does not name. It holds 170 reactions and 5 genes.

reaction | equation | compartment | EC | gene rule | PMID
IPC synthase (PI (1-16:0, 2-16:1) ceramide-2 (C26)) | ceramide-2 (C26) [Golgi apparatus] + 1-phosphatidyl-1D-myo-inositol (1-16:0, 2-16:1) [gm] => inositol-P-ceramide B (C26) [Golgi apparatus] + diglyceride (1-16:0, 2-16:1) [gm] | several | 2.-.-.- | A0A1D8PEZ7 and O13332 | 18296751, 9092515
MIPC synthase | GDP-alpha-D-mannose + inositol-P-ceramide B (C26) => GDP + H+ + mannosylinositol phosphorylceramide B (C26) | Golgi apparatus | 2.-.-.-, 2.4.-.- | A0A1D8PML3 and A0A1D8PIF7 | 12954640, 18296751
inositolphosphotransferase (PI (1-16:0, 2-16:1) MIPC-B (C26)) | mannosylinositol phosphorylceramide B (C26) [Golgi apparatus] + 1-phosphatidyl-1D-myo-inositol (1-16:0, 2-16:1) [gm] => inositol phosphomannosylinositol phosphoceramide B (C26) [Golgi apparatus] + diglyceride (1-16:0, 2-16:1) [gm] | several | 2.-.-.- | A0A1D8PEJ5 | 18296751, 9368028
inositolphosphotransferase (PI (1-16:1, 2-16:1) MIPC-B (C26)) | mannosylinositol phosphorylceramide B (C26) [Golgi apparatus] + 1-phosphatidyl-1D-myo-inositol (1-16:1, 2-16:1) [gm] => inositol phosphomannosylinositol phosphoceramide B (C26) [Golgi apparatus] + diglyceride (1-16:1, 2-16:1) [gm] | several | 2.-.-.- | A0A1D8PEJ5 | 18296751, 9368028
inositolphosphotransferase (PI (1-18:0, 2-16:1) MIPC-B (C26)) | mannosylinositol phosphorylceramide B (C26) [Golgi apparatus] + 1-phosphatidyl-1D-myo-inositol (1-18:0, 2-16:1) [gm] => inositol phosphomannosylinositol phosphoceramide B (C26) [Golgi apparatus] + diglyceride (1-18:0, 2-16:1) [gm] | several | 2.-.-.- | A0A1D8PEJ5 | 18296751, 9368028
inositolphosphotransferase (PI (1-18:1, 2-16:1) MIPC-B (C26)) | mannosylinositol phosphorylceramide B (C26) [Golgi apparatus] + 1-phosphatidyl-1D-myo-inositol (1-18:1, 2-16:1) [gm] => inositol phosphomannosylinositol phosphoceramide B (C26) [Golgi apparatus] + diglyceride (1-18:1, 2-16:1) [gm] | several | 2.-.-.- | A0A1D8PEJ5 | 18296751, 9368028
inositolphosphotransferase (PI (1-16:0, 2-18:1) MIPC-B (C26)) | mannosylinositol phosphorylceramide B (C26) [Golgi apparatus] + 1-phosphatidyl-1D-myo-inositol (1-16:0, 2-18:1) [gm] => inositol phosphomannosylinositol phosphoceramide B (C26) [Golgi apparatus] + diglyceride (1-16:0, 2-18:1) [gm] | several | 2.-.-.- | A0A1D8PEJ5 | 18296751, 9368028
inositolphosphotransferase (PI (1-16:1, 2-18:1) MIPC-B (C26)) | mannosylinositol phosphorylceramide B (C26) [Golgi apparatus] + 1-phosphatidyl-1D-myo-inositol (1-16:1, 2-18:1) [gm] => inositol phosphomannosylinositol phosphoceramide B (C26) [Golgi apparatus] + diglyceride (1-16:1, 2-18:1) [gm] | several | 2.-.-.- | A0A1D8PEJ5 | 18296751, 9368028
inositolphosphotransferase (PI (1-18:0, 2-18:1) MIPC-B (C26)) | mannosylinositol phosphorylceramide B (C26) [Golgi apparatus] + 1-phosphatidyl-1D-myo-inositol (1-18:0, 2-18:1) [gm] => inositol phosphomannosylinositol phosphoceramide B (C26) [Golgi apparatus] + diglyceride (1-18:0, 2-18:1) [gm] | several | 2.-.-.- | A0A1D8PEJ5 | 18296751, 9368028
inositolphosphotransferase (PI (1-18:1, 2-18:1) MIPC-B (C26)) | mannosylinositol phosphorylceramide B (C26) [Golgi apparatus] + 1-phosphatidyl-1D-myo-inositol (1-18:1, 2-18:1) [gm] => inositol phosphomannosylinositol phosphoceramide B (C26) [Golgi apparatus] + diglyceride (1-18:1, 2-18:1) [gm] | several | 2.-.-.- | A0A1D8PEJ5 | 18296751, 9368028
IPC synthase (PI (1-16:1, 2-16:1) ceramide-2 (C26)) | ceramide-2 (C26) [Golgi apparatus] + 1-phosphatidyl-1D-myo-inositol (1-16:1, 2-16:1) [gm] => inositol-P-ceramide B (C26) [Golgi apparatus] + diglyceride (1-16:1, 2-16:1) [gm] | several | 2.-.-.- | A0A1D8PEZ7 and O13332 | 18296751, 9092515
IPC synthase (PI (1-18:0, 2-16:1) ceramide-2 (C26)) | ceramide-2 (C26) [Golgi apparatus] + 1-phosphatidyl-1D-myo-inositol (1-18:0, 2-16:1) [gm] => inositol-P-ceramide B (C26) [Golgi apparatus] + diglyceride (1-18:0, 2-16:1) [gm] | several | 2.-.-.- | A0A1D8PEZ7 and O13332 | 18296751, 9092515
IPC synthase (PI (1-18:1, 2-16:1) ceramide-2 (C26)) | ceramide-2 (C26) [Golgi apparatus] + 1-phosphatidyl-1D-myo-inositol (1-18:1, 2-16:1) [gm] => inositol-P-ceramide B (C26) [Golgi apparatus] + diglyceride (1-18:1, 2-16:1) [gm] | several | 2.-.-.- | A0A1D8PEZ7 and O13332 | 18296751, 9092515
IPC synthase (PI (1-16:0, 2-18:1) ceramide-2 (C26)) | ceramide-2 (C26) [Golgi apparatus] + 1-phosphatidyl-1D-myo-inositol (1-16:0, 2-18:1) [gm] => inositol-P-ceramide B (C26) [Golgi apparatus] + diglyceride (1-16:0, 2-18:1) [gm] | several | 2.-.-.- | A0A1D8PEZ7 and O13332 | 18296751, 9092515
IPC synthase (PI (1-16:1, 2-18:1) ceramide-2 (C26)) | ceramide-2 (C26) [Golgi apparatus] + 1-phosphatidyl-1D-myo-inositol (1-16:1, 2-18:1) [gm] => inositol-P-ceramide B (C26) [Golgi apparatus] + diglyceride (1-16:1, 2-18:1) [gm] | several | 2.-.-.- | A0A1D8PEZ7 and O13332 | 18296751, 9092515
IPC synthase (PI (1-18:0, 2-18:1) ceramide-2 (C26)) | ceramide-2 (C26) [Golgi apparatus] + 1-phosphatidyl-1D-myo-inositol (1-18:0, 2-18:1) [gm] => inositol-P-ceramide B (C26) [Golgi apparatus] + diglyceride (1-18:0, 2-18:1) [gm] | several | 2.-.-.- | A0A1D8PEZ7 and O13332 | 18296751, 9092515
IPC synthase (PI (1-18:1, 2-18:1) ceramide-2 (C26)) | ceramide-2 (C26) [Golgi apparatus] + 1-phosphatidyl-1D-myo-inositol (1-18:1, 2-18:1) [gm] => inositol-P-ceramide B (C26) [Golgi apparatus] + diglyceride (1-18:1, 2-18:1) [gm] | several | 2.-.-.- | A0A1D8PEZ7 and O13332 | 18296751, 9092515
IPC synthase (PI (1-16:0, 2-16:1) ceramide-3 (C24)) | ceramide-3 (C24) [Golgi apparatus] + 1-phosphatidyl-1D-myo-inositol (1-16:0, 2-16:1) [gm] => inositol-P-ceramide C (C24) [Golgi apparatus] + diglyceride (1-16:0, 2-16:1) [gm] | several | 2.-.-.- | A0A1D8PEZ7 and O13332 | 18296751, 9092515
MIPC synthase | GDP-alpha-D-mannose + inositol-P-ceramide C (C24) => GDP + H+ + mannosylinositol phosphorylceramide C (C24) | Golgi apparatus | 2.-.-.-, 2.4.-.- | A0A1D8PML3 and A0A1D8PIF7 | 12954640, 18296751
inositolphosphotransferase (PI (1-16:0, 2-16:1) MIPC-C (C24)) | mannosylinositol phosphorylceramide C (C24) [Golgi apparatus] + 1-phosphatidyl-1D-myo-inositol (1-16:0, 2-16:1) [gm] => inositol phosphomannosylinositol phosphoceramide C (C24) [Golgi apparatus] + diglyceride (1-16:0, 2-16:1) [gm] | several | 2.-.-.- | A0A1D8PEJ5 | 18296751, 9368028
inositolphosphotransferase (PI (1-16:1, 2-16:1) MIPC-C (C24)) | mannosylinositol phosphorylceramide C (C24) [Golgi apparatus] + 1-phosphatidyl-1D-myo-inositol (1-16:1, 2-16:1) [gm] => inositol phosphomannosylinositol phosphoceramide C (C24) [Golgi apparatus] + diglyceride (1-16:1, 2-16:1) [gm] | several | 2.-.-.- | A0A1D8PEJ5 | 18296751, 9368028
inositolphosphotransferase (PI (1-18:0, 2-16:1) MIPC-C (C24)) | mannosylinositol phosphorylceramide C (C24) [Golgi apparatus] + 1-phosphatidyl-1D-myo-inositol (1-18:0, 2-16:1) [gm] => inositol phosphomannosylinositol phosphoceramide C (C24) [Golgi apparatus] + diglyceride (1-18:0, 2-16:1) [gm] | several | 2.-.-.- | A0A1D8PEJ5 | 18296751, 9368028
inositolphosphotransferase (PI (1-18:1, 2-16:1) MIPC-C (C24)) | mannosylinositol phosphorylceramide C (C24) [Golgi apparatus] + 1-phosphatidyl-1D-myo-inositol (1-18:1, 2-16:1) [gm] => inositol phosphomannosylinositol phosphoceramide C (C24) [Golgi apparatus] + diglyceride (1-18:1, 2-16:1) [gm] | several | 2.-.-.- | A0A1D8PEJ5 | 18296751, 9368028
inositolphosphotransferase (PI (1-16:0, 2-18:1) MIPC-C (C24)) | mannosylinositol phosphorylceramide C (C24) [Golgi apparatus] + 1-phosphatidyl-1D-myo-inositol (1-16:0, 2-18:1) [gm] => inositol phosphomannosylinositol phosphoceramide C (C24) [Golgi apparatus] + diglyceride (1-16:0, 2-18:1) [gm] | several | 2.-.-.- | A0A1D8PEJ5 | 18296751, 9368028
inositolphosphotransferase (PI (1-16:1, 2-18:1) MIPC-C (C24)) | mannosylinositol phosphorylceramide C (C24) [Golgi apparatus] + 1-phosphatidyl-1D-myo-inositol (1-16:1, 2-18:1) [gm] => inositol phosphomannosylinositol phosphoceramide C (C24) [Golgi apparatus] + diglyceride (1-16:1, 2-18:1) [gm] | several | 2.-.-.- | A0A1D8PEJ5 | 18296751, 9368028
inositolphosphotransferase (PI (1-18:0, 2-18:1) MIPC-C (C24)) | mannosylinositol phosphorylceramide C (C24) [Golgi apparatus] + 1-phosphatidyl-1D-myo-inositol (1-18:0, 2-18:1) [gm] => inositol phosphomannosylinositol phosphoceramide C (C24) [Golgi apparatus] + diglyceride (1-18:0, 2-18:1) [gm] | several | 2.-.-.- | A0A1D8PEJ5 | 18296751, 9368028
inositolphosphotransferase (PI (1-18:1, 2-18:1) MIPC-C (C24)) | mannosylinositol phosphorylceramide C (C24) [Golgi apparatus] + 1-phosphatidyl-1D-myo-inositol (1-18:1, 2-18:1) [gm] => inositol phosphomannosylinositol phosphoceramide C (C24) [Golgi apparatus] + diglyceride (1-18:1, 2-18:1) [gm] | several | 2.-.-.- | A0A1D8PEJ5 | 18296751, 9368028
IPC synthase (PI (1-16:1, 2-16:1) ceramide-3 (C24)) | ceramide-3 (C24) [Golgi apparatus] + 1-phosphatidyl-1D-myo-inositol (1-16:1, 2-16:1) [gm] => inositol-P-ceramide C (C24) [Golgi apparatus] + diglyceride (1-16:1, 2-16:1) [gm] | several | 2.-.-.- | A0A1D8PEZ7 and O13332 | 18296751, 9092515
IPC synthase (PI (1-18:0, 2-16:1) ceramide-3 (C24)) | ceramide-3 (C24) [Golgi apparatus] + 1-phosphatidyl-1D-myo-inositol (1-18:0, 2-16:1) [gm] => inositol-P-ceramide C (C24) [Golgi apparatus] + diglyceride (1-18:0, 2-16:1) [gm] | several | 2.-.-.- | A0A1D8PEZ7 and O13332 | 18296751, 9092515
IPC synthase (PI (1-18:1, 2-16:1) ceramide-3 (C24)) | ceramide-3 (C24) [Golgi apparatus] + 1-phosphatidyl-1D-myo-inositol (1-18:1, 2-16:1) [gm] => inositol-P-ceramide C (C24) [Golgi apparatus] + diglyceride (1-18:1, 2-16:1) [gm] | several | 2.-.-.- | A0A1D8PEZ7 and O13332 | 18296751, 9092515
IPC synthase (PI (1-16:0, 2-18:1) ceramide-3 (C24)) | ceramide-3 (C24) [Golgi apparatus] + 1-phosphatidyl-1D-myo-inositol (1-16:0, 2-18:1) [gm] => inositol-P-ceramide C (C24) [Golgi apparatus] + diglyceride (1-16:0, 2-18:1) [gm] | several | 2.-.-.- | A0A1D8PEZ7 and O13332 | 18296751, 9092515
IPC synthase (PI (1-16:1, 2-18:1) ceramide-3 (C24)) | ceramide-3 (C24) [Golgi apparatus] + 1-phosphatidyl-1D-myo-inositol (1-16:1, 2-18:1) [gm] => inositol-P-ceramide C (C24) [Golgi apparatus] + diglyceride (1-16:1, 2-18:1) [gm] | several | 2.-.-.- | A0A1D8PEZ7 and O13332 | 18296751, 9092515
IPC synthase (PI (1-18:0, 2-18:1) ceramide-3 (C24)) | ceramide-3 (C24) [Golgi apparatus] + 1-phosphatidyl-1D-myo-inositol (1-18:0, 2-18:1) [gm] => inositol-P-ceramide C (C24) [Golgi apparatus] + diglyceride (1-18:0, 2-18:1) [gm] | several | 2.-.-.- | A0A1D8PEZ7 and O13332 | 18296751, 9092515
IPC synthase (PI (1-18:1, 2-18:1) ceramide-3 (C24)) | ceramide-3 (C24) [Golgi apparatus] + 1-phosphatidyl-1D-myo-inositol (1-18:1, 2-18:1) [gm] => inositol-P-ceramide C (C24) [Golgi apparatus] + diglyceride (1-18:1, 2-18:1) [gm] | several | 2.-.-.- | A0A1D8PEZ7 and O13332 | 18296751, 9092515
IPC synthase (PI (1-16:0, 2-16:1) ceramide-3 (C26)) | ceramide-3 (C26) [Golgi apparatus] + 1-phosphatidyl-1D-myo-inositol (1-16:0, 2-16:1) [gm] => inositol-P-ceramide C (C26) [Golgi apparatus] + diglyceride (1-16:0, 2-16:1) [gm] | several | 2.-.-.- | A0A1D8PEZ7 and O13332 | 18296751, 9092515
MIPC synthase | GDP-alpha-D-mannose + inositol-P-ceramide C (C26) => GDP + H+ + mannosylinositol phosphorylceramide C (C26) | Golgi apparatus | 2.-.-.-, 2.4.-.- | A0A1D8PML3 and A0A1D8PIF7 | 12954640, 18296751
inositolphosphotransferase (PI (1-16:0, 2-16:1) MIPC-C (C26)) | mannosylinositol phosphorylceramide C (C26) [Golgi apparatus] + 1-phosphatidyl-1D-myo-inositol (1-16:0, 2-16:1) [gm] => inositol phosphomannosylinositol phosphoceramide C (C26) [Golgi apparatus] + diglyceride (1-16:0, 2-16:1) [gm] | several | 2.-.-.- | A0A1D8PEJ5 | 18296751, 9368028
inositolphosphotransferase (PI (1-16:1, 2-16:1) MIPC-C (C26)) | mannosylinositol phosphorylceramide C (C26) [Golgi apparatus] + 1-phosphatidyl-1D-myo-inositol (1-16:1, 2-16:1) [gm] => inositol phosphomannosylinositol phosphoceramide C (C26) [Golgi apparatus] + diglyceride (1-16:1, 2-16:1) [gm] | several | 2.-.-.- | A0A1D8PEJ5 | 18296751, 9368028
inositolphosphotransferase (PI (1-18:0, 2-16:1) MIPC-C (C26)) | mannosylinositol phosphorylceramide C (C26) [Golgi apparatus] + 1-phosphatidyl-1D-myo-inositol (1-18:0, 2-16:1) [gm] => inositol phosphomannosylinositol phosphoceramide C (C26) [Golgi apparatus] + diglyceride (1-18:0, 2-16:1) [gm] | several | 2.-.-.- | A0A1D8PEJ5 | 18296751, 9368028
inositolphosphotransferase (PI (1-18:1, 2-16:1) MIPC-C (C26)) | mannosylinositol phosphorylceramide C (C26) [Golgi apparatus] + 1-phosphatidyl-1D-myo-inositol (1-18:1, 2-16:1) [gm] => inositol phosphomannosylinositol phosphoceramide C (C26) [Golgi apparatus] + diglyceride (1-18:1, 2-16:1) [gm] | several | 2.-.-.- | A0A1D8PEJ5 | 18296751, 9368028
inositolphosphotransferase (PI (1-16:0, 2-18:1) MIPC-C (C26)) | mannosylinositol phosphorylceramide C (C26) [Golgi apparatus] + 1-phosphatidyl-1D-myo-inositol (1-16:0, 2-18:1) [gm] => inositol phosphomannosylinositol phosphoceramide C (C26) [Golgi apparatus] + diglyceride (1-16:0, 2-18:1) [gm] | several | 2.-.-.- | A0A1D8PEJ5 | 18296751, 9368028
inositolphosphotransferase (PI (1-16:1, 2-18:1) MIPC-C (C26)) | mannosylinositol phosphorylceramide C (C26) [Golgi apparatus] + 1-phosphatidyl-1D-myo-inositol (1-16:1, 2-18:1) [gm] => inositol phosphomannosylinositol phosphoceramide C (C26) [Golgi apparatus] + diglyceride (1-16:1, 2-18:1) [gm] | several | 2.-.-.- | A0A1D8PEJ5 | 18296751, 9368028
inositolphosphotransferase (PI (1-18:0, 2-18:1) MIPC-C (C26)) | mannosylinositol phosphorylceramide C (C26) [Golgi apparatus] + 1-phosphatidyl-1D-myo-inositol (1-18:0, 2-18:1) [gm] => inositol phosphomannosylinositol phosphoceramide C (C26) [Golgi apparatus] + diglyceride (1-18:0, 2-18:1) [gm] | several | 2.-.-.- | A0A1D8PEJ5 | 18296751, 9368028
inositolphosphotransferase (PI (1-18:1, 2-18:1) MIPC-C (C26)) | mannosylinositol phosphorylceramide C (C26) [Golgi apparatus] + 1-phosphatidyl-1D-myo-inositol (1-18:1, 2-18:1) [gm] => inositol phosphomannosylinositol phosphoceramide C (C26) [Golgi apparatus] + diglyceride (1-18:1, 2-18:1) [gm] | several | 2.-.-.- | A0A1D8PEJ5 | 18296751, 9368028
IPC synthase (PI (1-16:1, 2-16:1) ceramide-3 (C26)) | ceramide-3 (C26) [Golgi apparatus] + 1-phosphatidyl-1D-myo-inositol (1-16:1, 2-16:1) [gm] => inositol-P-ceramide C (C26) [Golgi apparatus] + diglyceride (1-16:1, 2-16:1) [gm] | several | 2.-.-.- | A0A1D8PEZ7 and O13332 | 18296751, 9092515
IPC synthase (PI (1-18:0, 2-16:1) ceramide-3 (C26)) | ceramide-3 (C26) [Golgi apparatus] + 1-phosphatidyl-1D-myo-inositol (1-18:0, 2-16:1) [gm] => inositol-P-ceramide C (C26) [Golgi apparatus] + diglyceride (1-18:0, 2-16:1) [gm] | several | 2.-.-.- | A0A1D8PEZ7 and O13332 | 18296751, 9092515
IPC synthase (PI (1-18:1, 2-16:1) ceramide-3 (C26)) | ceramide-3 (C26) [Golgi apparatus] + 1-phosphatidyl-1D-myo-inositol (1-18:1, 2-16:1) [gm] => inositol-P-ceramide C (C26) [Golgi apparatus] + diglyceride (1-18:1, 2-16:1) [gm] | several | 2.-.-.- | A0A1D8PEZ7 and O13332 | 18296751, 9092515
IPC synthase (PI (1-16:0, 2-18:1) ceramide-3 (C26)) | ceramide-3 (C26) [Golgi apparatus] + 1-phosphatidyl-1D-myo-inositol (1-16:0, 2-18:1) [gm] => inositol-P-ceramide C (C26) [Golgi apparatus] + diglyceride (1-16:0, 2-18:1) [gm] | several | 2.-.-.- | A0A1D8PEZ7 and O13332 | 18296751, 9092515
IPC synthase (PI (1-16:1, 2-18:1) ceramide-3 (C26)) | ceramide-3 (C26) [Golgi apparatus] + 1-phosphatidyl-1D-myo-inositol (1-16:1, 2-18:1) [gm] => inositol-P-ceramide C (C26) [Golgi apparatus] + diglyceride (1-16:1, 2-18:1) [gm] | several | 2.-.-.- | A0A1D8PEZ7 and O13332 | 18296751, 9092515
IPC synthase (PI (1-18:0, 2-18:1) ceramide-3 (C26)) | ceramide-3 (C26) [Golgi apparatus] + 1-phosphatidyl-1D-myo-inositol (1-18:0, 2-18:1) [gm] => inositol-P-ceramide C (C26) [Golgi apparatus] + diglyceride (1-18:0, 2-18:1) [gm] | several | 2.-.-.- | A0A1D8PEZ7 and O13332 | 18296751, 9092515
IPC synthase (PI (1-18:1, 2-18:1) ceramide-3 (C26)) | ceramide-3 (C26) [Golgi apparatus] + 1-phosphatidyl-1D-myo-inositol (1-18:1, 2-18:1) [gm] => inositol-P-ceramide C (C26) [Golgi apparatus] + diglyceride (1-18:1, 2-18:1) [gm] | several | 2.-.-.- | A0A1D8PEZ7 and O13332 | 18296751, 9092515
IPC synthase (PI (1-16:0, 2-16:1) ceramide-4 (C24)) | ceramide-4 (C24) [Golgi apparatus] + 1-phosphatidyl-1D-myo-inositol (1-16:0, 2-16:1) [gm] => inositol-P-ceramide D (C24) [Golgi apparatus] + diglyceride (1-16:0, 2-16:1) [gm] | several | 2.-.-.- | A0A1D8PEZ7 and O13332 | 18296751, 9092515
MIPC synthase | GDP-alpha-D-mannose + inositol-P-ceramide D (C24) => GDP + H+ + mannosylinositol phosphorylceramide D (C24) | Golgi apparatus | 2.-.-.-, 2.4.-.- | A0A1D8PML3 and A0A1D8PIF7 | 12954640, 18296751
inositolphosphotransferase (PI (1-16:0, 2-16:1) MIPC-D (C24)) | mannosylinositol phosphorylceramide D (C24) [Golgi apparatus] + 1-phosphatidyl-1D-myo-inositol (1-16:0, 2-16:1) [gm] => inositol phosphomannosylinositol phosphoceramide D (C24) [Golgi apparatus] + diglyceride (1-16:0, 2-16:1) [gm] | several | 2.-.-.- | A0A1D8PEJ5 | 18296751, 9368028
inositolphosphotransferase (PI (1-16:1, 2-16:1) MIPC-D (C24)) | mannosylinositol phosphorylceramide D (C24) [Golgi apparatus] + 1-phosphatidyl-1D-myo-inositol (1-16:1, 2-16:1) [gm] => inositol phosphomannosylinositol phosphoceramide D (C24) [Golgi apparatus] + diglyceride (1-16:1, 2-16:1) [gm] | several | 2.-.-.- | A0A1D8PEJ5 | 18296751, 9368028
inositolphosphotransferase (PI (1-18:0, 2-16:1) MIPC-D (C24)) | mannosylinositol phosphorylceramide D (C24) [Golgi apparatus] + 1-phosphatidyl-1D-myo-inositol (1-18:0, 2-16:1) [gm] => inositol phosphomannosylinositol phosphoceramide D (C24) [Golgi apparatus] + diglyceride (1-18:0, 2-16:1) [gm] | several | 2.-.-.- | A0A1D8PEJ5 | 18296751, 9368028
inositolphosphotransferase (PI (1-18:1, 2-16:1) MIPC-D (C24)) | mannosylinositol phosphorylceramide D (C24) [Golgi apparatus] + 1-phosphatidyl-1D-myo-inositol (1-18:1, 2-16:1) [gm] => inositol phosphomannosylinositol phosphoceramide D (C24) [Golgi apparatus] + diglyceride (1-18:1, 2-16:1) [gm] | several | 2.-.-.- | A0A1D8PEJ5 | 18296751, 9368028
inositolphosphotransferase (PI (1-16:0, 2-18:1) MIPC-D (C24)) | mannosylinositol phosphorylceramide D (C24) [Golgi apparatus] + 1-phosphatidyl-1D-myo-inositol (1-16:0, 2-18:1) [gm] => inositol phosphomannosylinositol phosphoceramide D (C24) [Golgi apparatus] + diglyceride (1-16:0, 2-18:1) [gm] | several | 2.-.-.- | A0A1D8PEJ5 | 18296751, 9368028
inositolphosphotransferase (PI (1-16:1, 2-18:1) MIPC-D (C24)) | mannosylinositol phosphorylceramide D (C24) [Golgi apparatus] + 1-phosphatidyl-1D-myo-inositol (1-16:1, 2-18:1) [gm] => inositol phosphomannosylinositol phosphoceramide D (C24) [Golgi apparatus] + diglyceride (1-16:1, 2-18:1) [gm] | several | 2.-.-.- | A0A1D8PEJ5 | 18296751, 9368028
inositolphosphotransferase (PI (1-18:0, 2-18:1) MIPC-D (C24)) | mannosylinositol phosphorylceramide D (C24) [Golgi apparatus] + 1-phosphatidyl-1D-myo-inositol (1-18:0, 2-18:1) [gm] => inositol phosphomannosylinositol phosphoceramide D (C24) [Golgi apparatus] + diglyceride (1-18:0, 2-18:1) [gm] | several | 2.-.-.- | A0A1D8PEJ5 | 18296751, 9368028
inositolphosphotransferase (PI (1-18:1, 2-18:1) MIPC-D (C24)) | mannosylinositol phosphorylceramide D (C24) [Golgi apparatus] + 1-phosphatidyl-1D-myo-inositol (1-18:1, 2-18:1) [gm] => inositol phosphomannosylinositol phosphoceramide D (C24) [Golgi apparatus] + diglyceride (1-18:1, 2-18:1) [gm] | several | 2.-.-.- | A0A1D8PEJ5 | 18296751, 9368028
IPC synthase (PI (1-16:1, 2-16:1) ceramide-4 (C24)) | ceramide-4 (C24) [Golgi apparatus] + 1-phosphatidyl-1D-myo-inositol (1-16:1, 2-16:1) [gm] => inositol-P-ceramide D (C24) [Golgi apparatus] + diglyceride (1-16:1, 2-16:1) [gm] | several | 2.-.-.- | A0A1D8PEZ7 and O13332 | 18296751, 9092515
IPC synthase (PI (1-18:0, 2-16:1) ceramide-4 (C24)) | ceramide-4 (C24) [Golgi apparatus] + 1-phosphatidyl-1D-myo-inositol (1-18:0, 2-16:1) [gm] => inositol-P-ceramide D (C24) [Golgi apparatus] + diglyceride (1-18:0, 2-16:1) [gm] | several | 2.-.-.- | A0A1D8PEZ7 and O13332 | 18296751, 9092515
IPC synthase (PI (1-18:1, 2-16:1) ceramide-4 (C24)) | ceramide-4 (C24) [Golgi apparatus] + 1-phosphatidyl-1D-myo-inositol (1-18:1, 2-16:1) [gm] => inositol-P-ceramide D (C24) [Golgi apparatus] + diglyceride (1-18:1, 2-16:1) [gm] | several | 2.-.-.- | A0A1D8PEZ7 and O13332 | 18296751, 9092515
IPC synthase (PI (1-16:0, 2-18:1) ceramide-4 (C24)) | ceramide-4 (C24) [Golgi apparatus] + 1-phosphatidyl-1D-myo-inositol (1-16:0, 2-18:1) [gm] => inositol-P-ceramide D (C24) [Golgi apparatus] + diglyceride (1-16:0, 2-18:1) [gm] | several | 2.-.-.- | A0A1D8PEZ7 and O13332 | 18296751, 9092515
IPC synthase (PI (1-16:1, 2-18:1) ceramide-4 (C24)) | ceramide-4 (C24) [Golgi apparatus] + 1-phosphatidyl-1D-myo-inositol (1-16:1, 2-18:1) [gm] => inositol-P-ceramide D (C24) [Golgi apparatus] + diglyceride (1-16:1, 2-18:1) [gm] | several | 2.-.-.- | A0A1D8PEZ7 and O13332 | 18296751, 9092515
IPC synthase (PI (1-18:0, 2-18:1) ceramide-4 (C24)) | ceramide-4 (C24) [Golgi apparatus] + 1-phosphatidyl-1D-myo-inositol (1-18:0, 2-18:1) [gm] => inositol-P-ceramide D (C24) [Golgi apparatus] + diglyceride (1-18:0, 2-18:1) [gm] | several | 2.-.-.- | A0A1D8PEZ7 and O13332 | 18296751, 9092515
IPC synthase (PI (1-18:1, 2-18:1) ceramide-4 (C24)) | ceramide-4 (C24) [Golgi apparatus] + 1-phosphatidyl-1D-myo-inositol (1-18:1, 2-18:1) [gm] => inositol-P-ceramide D (C24) [Golgi apparatus] + diglyceride (1-18:1, 2-18:1) [gm] | several | 2.-.-.- | A0A1D8PEZ7 and O13332 | 18296751, 9092515
IPC synthase (PI (1-16:0, 2-16:1) ceramide-4 (C26)) | ceramide-4 (C26) [Golgi apparatus] + 1-phosphatidyl-1D-myo-inositol (1-16:0, 2-16:1) [gm] => inositol-P-ceramide D (C26) [Golgi apparatus] + diglyceride (1-16:0, 2-16:1) [gm] | several | 2.-.-.- | A0A1D8PEZ7 and O13332 | 18296751, 9092515
MIPC synthase | GDP-alpha-D-mannose + inositol-P-ceramide D (C26) => GDP + H+ + mannosylinositol phosphorylceramide D (C26) | Golgi apparatus | 2.-.-.-, 2.4.-.- | A0A1D8PML3 and A0A1D8PIF7 | 12954640, 18296751
inositolphosphotransferase (PI (1-16:0, 2-16:1) MIPC-D (C26)) | mannosylinositol phosphorylceramide D (C26) [Golgi apparatus] + 1-phosphatidyl-1D-myo-inositol (1-16:0, 2-16:1) [gm] => inositol phosphomannosylinositol phosphoceramide D (C26) [Golgi apparatus] + diglyceride (1-16:0, 2-16:1) [gm] | several | 2.-.-.- | A0A1D8PEJ5 | 18296751, 9368028
inositolphosphotransferase (PI (1-16:1, 2-16:1) MIPC-D (C26)) | mannosylinositol phosphorylceramide D (C26) [Golgi apparatus] + 1-phosphatidyl-1D-myo-inositol (1-16:1, 2-16:1) [gm] => inositol phosphomannosylinositol phosphoceramide D (C26) [Golgi apparatus] + diglyceride (1-16:1, 2-16:1) [gm] | several | 2.-.-.- | A0A1D8PEJ5 | 18296751, 9368028
inositolphosphotransferase (PI (1-18:0, 2-16:1) MIPC-D (C26)) | mannosylinositol phosphorylceramide D (C26) [Golgi apparatus] + 1-phosphatidyl-1D-myo-inositol (1-18:0, 2-16:1) [gm] => inositol phosphomannosylinositol phosphoceramide D (C26) [Golgi apparatus] + diglyceride (1-18:0, 2-16:1) [gm] | several | 2.-.-.- | A0A1D8PEJ5 | 18296751, 9368028
inositolphosphotransferase (PI (1-18:1, 2-16:1) MIPC-D (C26)) | mannosylinositol phosphorylceramide D (C26) [Golgi apparatus] + 1-phosphatidyl-1D-myo-inositol (1-18:1, 2-16:1) [gm] => inositol phosphomannosylinositol phosphoceramide D (C26) [Golgi apparatus] + diglyceride (1-18:1, 2-16:1) [gm] | several | 2.-.-.- | A0A1D8PEJ5 | 18296751, 9368028
inositolphosphotransferase (PI (1-16:0, 2-18:1) MIPC-D (C26)) | mannosylinositol phosphorylceramide D (C26) [Golgi apparatus] + 1-phosphatidyl-1D-myo-inositol (1-16:0, 2-18:1) [gm] => inositol phosphomannosylinositol phosphoceramide D (C26) [Golgi apparatus] + diglyceride (1-16:0, 2-18:1) [gm] | several | 2.-.-.- | A0A1D8PEJ5 | 18296751, 9368028
inositolphosphotransferase (PI (1-16:1, 2-18:1) MIPC-D (C26)) | mannosylinositol phosphorylceramide D (C26) [Golgi apparatus] + 1-phosphatidyl-1D-myo-inositol (1-16:1, 2-18:1) [gm] => inositol phosphomannosylinositol phosphoceramide D (C26) [Golgi apparatus] + diglyceride (1-16:1, 2-18:1) [gm] | several | 2.-.-.- | A0A1D8PEJ5 | 18296751, 9368028
inositolphosphotransferase (PI (1-18:0, 2-18:1) MIPC-D (C26)) | mannosylinositol phosphorylceramide D (C26) [Golgi apparatus] + 1-phosphatidyl-1D-myo-inositol (1-18:0, 2-18:1) [gm] => inositol phosphomannosylinositol phosphoceramide D (C26) [Golgi apparatus] + diglyceride (1-18:0, 2-18:1) [gm] | several | 2.-.-.- | A0A1D8PEJ5 | 18296751, 9368028
inositolphosphotransferase (PI (1-18:1, 2-18:1) MIPC-D (C26)) | mannosylinositol phosphorylceramide D (C26) [Golgi apparatus] + 1-phosphatidyl-1D-myo-inositol (1-18:1, 2-18:1) [gm] => inositol phosphomannosylinositol phosphoceramide D (C26) [Golgi apparatus] + diglyceride (1-18:1, 2-18:1) [gm] | several | 2.-.-.- | A0A1D8PEJ5 | 18296751, 9368028
IPC synthase (PI (1-16:1, 2-16:1) ceramide-4 (C26)) | ceramide-4 (C26) [Golgi apparatus] + 1-phosphatidyl-1D-myo-inositol (1-16:1, 2-16:1) [gm] => inositol-P-ceramide D (C26) [Golgi apparatus] + diglyceride (1-16:1, 2-16:1) [gm] | several | 2.-.-.- | A0A1D8PEZ7 and O13332 | 18296751, 9092515
IPC synthase (PI (1-18:0, 2-16:1) ceramide-4 (C26)) | ceramide-4 (C26) [Golgi apparatus] + 1-phosphatidyl-1D-myo-inositol (1-18:0, 2-16:1) [gm] => inositol-P-ceramide D (C26) [Golgi apparatus] + diglyceride (1-18:0, 2-16:1) [gm] | several | 2.-.-.- | A0A1D8PEZ7 and O13332 | 18296751, 9092515
IPC synthase (PI (1-18:1, 2-16:1) ceramide-4 (C26)) | ceramide-4 (C26) [Golgi apparatus] + 1-phosphatidyl-1D-myo-inositol (1-18:1, 2-16:1) [gm] => inositol-P-ceramide D (C26) [Golgi apparatus] + diglyceride (1-18:1, 2-16:1) [gm] | several | 2.-.-.- | A0A1D8PEZ7 and O13332 | 18296751, 9092515
IPC synthase (PI (1-16:0, 2-18:1) ceramide-4 (C26)) | ceramide-4 (C26) [Golgi apparatus] + 1-phosphatidyl-1D-myo-inositol (1-16:0, 2-18:1) [gm] => inositol-P-ceramide D (C26) [Golgi apparatus] + diglyceride (1-16:0, 2-18:1) [gm] | several | 2.-.-.- | A0A1D8PEZ7 and O13332 | 18296751, 9092515
IPC synthase (PI (1-16:1, 2-18:1) ceramide-4 (C26)) | ceramide-4 (C26) [Golgi apparatus] + 1-phosphatidyl-1D-myo-inositol (1-16:1, 2-18:1) [gm] => inositol-P-ceramide D (C26) [Golgi apparatus] + diglyceride (1-16:1, 2-18:1) [gm] | several | 2.-.-.- | A0A1D8PEZ7 and O13332 | 18296751, 9092515
IPC synthase (PI (1-18:0, 2-18:1) ceramide-4 (C26)) | ceramide-4 (C26) [Golgi apparatus] + 1-phosphatidyl-1D-myo-inositol (1-18:0, 2-18:1) [gm] => inositol-P-ceramide D (C26) [Golgi apparatus] + diglyceride (1-18:0, 2-18:1) [gm] | several | 2.-.-.- | A0A1D8PEZ7 and O13332 | 18296751, 9092515
IPC synthase (PI (1-18:1, 2-18:1) ceramide-4 (C26)) | ceramide-4 (C26) [Golgi apparatus] + 1-phosphatidyl-1D-myo-inositol (1-18:1, 2-18:1) [gm] => inositol-P-ceramide D (C26) [Golgi apparatus] + diglyceride (1-18:1, 2-18:1) [gm] | several | 2.-.-.- | A0A1D8PEZ7 and O13332 | 18296751, 9092515